One subsystem of Path2Models BMID000000140623, a genome-scale metabolic model of Ruegeria pomeroyi (strain ATCC 700808 / DSM 15171 / DSS-3): 18 reactions and 21 genes.
The model assigns no subsystems; reactions are grouped by the KEGG pathway of their KEGG reaction, so a group may be only a fragment of its pathway. Arrows are two-way because the pipeline did not curate directions.

reaction | equation | compartment | EC | gene rule | PMID
5,10-methylenetetrahydrofolate,NADPH:dUMP C-methyltransferase | H(+) + (6R)-5,10-methylenetetrahydrofolate + dUMP + NADPH <=> dTMP + NADP(+) + (6S)-5,6,7,8-tetrahydrofolate | intracellular | 2.1.1.148 | SPO1273 | -
5-methyltetrahydrofolate:NADP+ oxidoreductase | H(+) + (6R)-5,10-methylenetetrahydrofolate + NADPH <=> 5-methyltetrahydrofolate(2-) + NADP(+) | intracellular | 1.5.1.20, 1.7.99.5 | SPO1862 or SPO3016 | -
5-Methyltetrahydrofolate:L-homocysteine S-methyltransferase | L-methionine zwitterion + (6S)-5,6,7,8-tetrahydrofolate <=> homocysteine zwitterion + 5-methyltetrahydrofolate(2-) | intracellular | 2.1.1.13, 2.1.1.14 | SPO1884 | -
5-methyltetrahydrofolate:NAD+ oxidoreductase | H(+) + NADH(2-) + (6R)-5,10-methylenetetrahydrofolate <=> 5-methyltetrahydrofolate(2-) + NAD(+) | intracellular | 1.5.1.20 | SPO1862 or SPO3016 | -
5-methyltetrahydrofolate:ferredoxin oxidoreductase | 2 H(+) + 2 reduced ferredoxin + (6R)-5,10-methylenetetrahydrofolate <=> 2 oxidized ferredoxin + 5-methyltetrahydrofolate(2-) | intracellular | 1.5.7.1 | SPO1862 or SPO3016 | -
5,10-methylenetetrahydrofolate:NAD+ oxidoreductase | (6R)-5,10-methylenetetrahydrofolate + NAD(+) <=> NADH(2-) + (6R)-5,10-methenyltetrahydrofolate | intracellular | 1.5.1.15, 1.5.1.5 | SPO1559 or SPO1560 or SPO3101 | -
R04326 | H2O + N(1)-(5-phospho-D-ribosyl)glycinamide(1-) + (6R)-5,10-methenyltetrahydrofolate <=> 2 H(+) + N(2)-formyl-N(1)-(5-phospho-D-ribosyl)glycinamide(2-) + (6S)-5,6,7,8-tetrahydrofolate | intracellular | 2.1.2.2 | SPO2168 | -
10-Formyltetrahydrofolate:5'-phosphoribosylglycinamide formyltransferase | H(+) + N(2)-formyl-N(1)-(5-phospho-D-ribosyl)glycinamide(2-) + (6S)-5,6,7,8-tetrahydrofolate <=> 10-formyltetrahydrofolate(2-) + N(1)-(5-phospho-D-ribosyl)glycinamide(1-) | intracellular | 2.1.2.2 | SPO2168 or SPO1557 or SPO3103 or SPO3374 | -
10-Formyltetrahydrofolate:5'-phosphoribosyl-5-amino-4-imidazolecarboxamide formyltransferase | 10-formyltetrahydrofolate(2-) + 5-amino-1-(5-phospho-D-ribosyl)imidazole-4-carboxamide(2-) <=> 5-formamido-1-(5-phospho-D-ribosyl)imidazole-4-carboxamide(2-) + (6S)-5,6,7,8-tetrahydrofolate | intracellular | 2.1.2.3 | SPO3374 or SPO1557 or SPO2168 or SPO3103 | -
5,10-Methylenetetrahydrofolate:glycine hydroxymethyltransferase | (6R)-5,10-methylenetetrahydrofolate + H2O + glycine <=> L-serine + (6S)-5,6,7,8-tetrahydrofolate | intracellular | 2.1.2.1 | SPO1572 or SPO2940 or SPO3529 or SPO1562 or SPO1579 or SPO1648 or SPO1913 or SPOA0057 | -
S-aminomethyldihydrolipoylprotein:(6S)-tetrahydrofolate aminomethyltransferase (ammonia-forming) | NH4(+) + dihydrolipoylprotein + (6R)-5,10-methylenetetrahydrofolate <=> (6S)-5,6,7,8-tetrahydrofolate + S(8)-aminomethyldihydrolipoylprotein | intracellular | 2.1.2.10 | SPO1562 or SPO1579 or SPO1648 or SPO1913 or SPOA0057 or SPO1572 or SPO2940 or SPO3529 | -
10-Formyltetrahydrofolate:L-methionyl-tRNA N-formyltransferase | (6S)-5,6,7,8-tetrahydrofolate + N-formylmethionyl-tRNA(fMet) <=> 10-formyltetrahydrofolate(2-) + Met-tRNA(Met) | intracellular | 2.1.2.9 | SPO3216 | -
5,10-Methenyltetrahydrofolate 5-hydrolase (decyclizing) | H2O + (6R)-5,10-methenyltetrahydrofolate <=> H(+) + 10-formyltetrahydrofolate(2-) | intracellular | 3.5.4.9, 6.3.4.3 | SPO1559 or SPO1560 or SPO3101 | -
Formate:tetrahydrofolate ligase (ADP-forming) | ATP + formate + (6S)-5,6,7,8-tetrahydrofolate <=> 10-formyltetrahydrofolate(2-) + ADP + phosphate | intracellular | 3.5.4.9, 6.3.4.3 | SPO1557 or SPO3103 or SPO2168 or SPO3374 | -
5,10-Methylenetetrahydrofolate:D-alanine 2-hydroxymethyltransferase | D-alanine zwitterion + (6R)-5,10-methylenetetrahydrofolate + H2O <=> 2-methylserine zwitterion + (6S)-5,6,7,8-tetrahydrofolate | intracellular | 2.1.2.7 | SPO1562 or SPO1572 or SPO1579 or SPO1648 or SPO1913 or SPO2940 or SPO3529 or SPOA0057 | -
5,10-methylenetetrahydrofolate:NADP+ oxidoreductase | (6R)-5,10-methylenetetrahydrofolate + NADP(+) <=> (6R)-5,10-methenyltetrahydrofolate + NADPH | intracellular | 1.5.1.5 | SPO1559 or SPO1560 or SPO3101 | -
5-Formyltetrahydrofolate cyclo-ligase (ADP-forming) | H(+) + ATP + 5-Formyltetrahydrofolate <=> H(+) + (6R)-5,10-methenyltetrahydrofolate + ADP + phosphate | intracellular | 6.3.3.2 | SPO2954 | -
S-Aminomethyldihydrolipoylprotein:(6S)-tetrahydrofolate aminomethyltransferase (ammonia-forming) | H2O + (6R)-5,10-methenyltetrahydrofolate <=> H(+) + 5-Formyltetrahydrofolate | intracellular | 2.1.2.10 | SPO1562 or SPO1579 or SPO1648 or SPO1913 or SPOA0057 | -

Subsystem: One carbon pool by folate